ATP-driven transport in an organism or community that the file does not name
Subsystem of SRR9205625.asm1 (Gibbons-Lab/2021_microbiome_course_data), a genome-scale metabolic model of an organism or community that the file does not name. It holds 10 reactions and 4 genes.
The model file names no subsystems; reactions are grouped by the subsystem or pathway that their identifiers have in BiGG, VMH, KEGG or MetaCyc, so a group may be only a fragment of its pathway.

1. L-arginine transport via ABC system, EC 3.6.3.21
   L-Arginine [extracellular space] + ATP [cytosol] + H2O [cytosol] => ADP [cytosol] + L-Arginine [cytosol] + H+ [cytosol] + Phosphate [cytosol]
   Genes: k141_34_8 or k141_44_166
   Rhea 29879, 29880; MetaNetX MNXR95952

2. L-asparagine transport via ABC system
   L-Asparagine [extracellular space] + ATP [cytosol] + H2O [cytosol] => ADP [cytosol] + L-Asparagine [cytosol] + H+ [cytosol] + Phosphate [cytosol]
   Genes: k141_34_8 or k141_44_166
   MetaNetX MNXR96065

3. Glycine transport via ABC system
   ATP [cytosol] + Glycine [extracellular space] + H2O [cytosol] => ADP [cytosol] + Glycine [cytosol] + H+ [cytosol] + Phosphate [cytosol]
   Genes: k141_34_8 or k141_44_166
   MetaNetX MNXR100367

4. L-lysine transport via ABC system, EC 3.6.3.21
   ATP [cytosol] + H2O [cytosol] + L-Lysine [extracellular space] => ADP [cytosol] + H+ [cytosol] + L-Lysine [cytosol] + Phosphate [cytosol]
   Genes: k141_34_8 or k141_44_166
   Rhea 29887, 29888; MetaNetX MNXR101265

5. NAabc
   ATP [cytosol] + H2O [cytosol] + Sodium [extracellular space] => ADP [cytosol] + H+ [cytosol] + Sodium [cytosol] + Phosphate [cytosol]
   Genes: k141_34_76

6. PHEabc
   ATP [cytosol] + H2O [cytosol] + L-Phenylalanine [extracellular space] => ADP [cytosol] + H+ [cytosol] + L-Phenylalanine [cytosol] + Phosphate [cytosol]
   Genes: k141_34_8 or k141_44_166

7. L-serine transport via ABC system
   ATP [cytosol] + H2O [cytosol] + L-Serine [extracellular space] => ADP [cytosol] + H+ [cytosol] + Phosphate [cytosol] + L-Serine [cytosol]
   Genes: k141_34_8 or k141_44_166
   MetaNetX MNXR104351

8. L-threonine transport via ABC system
   ATP [cytosol] + H2O [cytosol] + L-Threonine [extracellular space] => ADP [cytosol] + H+ [cytosol] + Phosphate [cytosol] + L-Threonine [cytosol]
   Genes: k141_15_19 or k141_34_8 or k141_44_166
   MetaNetX MNXR104849

9. TRPabc
   ATP [cytosol] + H2O [cytosol] + L-Tryptophan [extracellular space] => ADP [cytosol] + H+ [cytosol] + Phosphate [cytosol] + L-Tryptophan [cytosol]
   Genes: k141_34_8 or k141_44_166

10. TYRabc
   ATP [cytosol] + H2O [cytosol] + L-Tyrosine [extracellular space] => ADP [cytosol] + H+ [cytosol] + Phosphate [cytosol] + L-Tyrosine [cytosol]
   Genes: k141_34_8 or k141_44_166

Genes: k141_34_8, k141_44_166, k141_34_76, k141_15_19